One subsystem of Lactobacillus rhamnosus strain Lrh6 (Tjmoutinho/Lactobacillus), a genome-scale metabolic model of Lacticaseibacillus rhamnosus: 4 reactions and 3 genes.
The model file names no subsystems; reactions are grouped by the subsystem or pathway that their identifiers have in BiGG, VMH, KEGG or MetaCyc, so a group may be only a fragment of its pathway.

- Palmitoyl-CoA + Retinol <-> CoA + Retinol palmitate in the cytosol. Palmitoyl-CoA:retinol O-acyltransferase (EC 2.3.1.76), encoded by 47715_._153_._peg_._126.
- Retinol + Acyl-CoA <-> CoA + H+ + Retinyl ester in the cytosol. Acyl-CoA:retinol O-acyltransferase (EC 2.3.1.76), encoded by 47715_._153_._peg_._126.
- NAD + Retinol <-> NADH + H+ + Retinal in the cytosol. Retinol:NAD+ oxidoreductase (EC 1.1.1.1, 1.1.1.105), encoded by 47715_._153_._peg_._1481 or 47715_._153_._peg_._302.
- Palmitoyl-CoA + 11-cis-Retinol <-> CoA + 11-cis-Retinyl palmitate in the cytosol. Palmitoyl-CoA:retinol O-acyltransferase (EC 2.3.1.76), encoded by 47715_._153_._peg_._126.

Genes: 47715_._153_._peg_._126, 47715_._153_._peg_._1481, 47715_._153_._peg_._302

Subsystem: Retinol metabolism